525283.9 (emmamglass/Bacterial_Pathogens_GENRE_Database): Selenocompound metabolism
Organism: Fusobacterium nucleatum subsp. nucleatum ATCC 23726
8 reactions and 18 genes.
The model file names no subsystems; reactions are grouped by the subsystem or pathway that their identifiers have in BiGG, VMH, KEGG or MetaCyc, so a group may be only a fragment of its pathway.
The model names genes by KEGG entries, such as rpe:RPE_1761. These are probably homologs, not this organism's own genes.

reaction | equation | compartment | EC | gene rule | PMID
ATP:selenate adenylyltransferase | Selenate + ATP <=> PPi + Adenylylselenate | cytosol | 2.7.7.4 | rpe:RPE_1761 or azm:DM194_02820 or nmv:NITMOv2_0338 or pmob:HG718_01310 or acal:BUM88_04845 or ate:Athe_1194 | -
Hydrogen selenide:NADP+ oxidoreductase | Selenite + 3 NADPH + 4 H+ <=> 3 H2O + 3 NADP + Selenide | cytosol | 1.8.1.-, 1.8.1.9 | fnu:FN1984 or fnu:FN1163 or mauu:NCTC10437_03774 | -
methaneselenol:NADP+ oxidoreductase | Methylselenic acid + 2 NADPH + 3 H+ <=> Methaneselenol + 2 H2O + 2 NADP | cytosol | 1.8.1.9 | fnu:FN1984 or fnu:FN1163 or mauu:NCTC10437_03774 | -
Selenomethionine methanethiol-lyase (deaminating) | Selenomethionine + H2O <=> Methaneselenol + NH3 + 2-Oxobutyrate | cytosol | 4.4.1.1, 4.4.1.11 | fnu:FN1419 or cbi:CLJ_B0032 | -
O-phosphorylhomoserine phosphate-lyase (adding selenocysteine) | O-Phosphorylhomoserine + Selenocysteine <=> Phosphate + Selenocystathionine | cytosol | 2.5.1.48 | fnu:FN1745 | -
Selenocystathionine L-homocysteine-lyase (deaminating) | Selenocystathionine + H2O <=> NH3 + Pyruvate + Selenohomocysteine | cytosol | 4.4.1.8 | fnu:FN0625 or fnc:HMPREF0946_00231 or fnu:FN1746 | -
5-methyltetrahydropteroyltri-L-glutamate:L-selenohomocysteine Se-methyltransferase | 5-Methyltetrahydropteroyltri-L-glutamate + Selenohomocysteine <=> Tetrahydropteroyltri-L-glutamate + Selenomethionine | cytosol | 2.1.1.13, 2.1.1.14 | daa:AKL17_2636 or fnu:FN0163 | -
Selenomethionine:tRNAMet ligase (AMP-forming) | Selenomethionine + ATP + 2 H+ + tRNA(Met) <=> Selenomethionyl-tRNA(Met) + PPi + AMP | cytosol | 6.1.1.10 | fnu:FN1268 | -